Glycerolipid metabolism in Desulfovibrio fairfieldensis
Subsystem of 44742.0 (lanl/friendlyNets), a genome-scale metabolic model of Desulfovibrio fairfieldensis. It holds 3 reactions and 7 genes.
The model file names no subsystems; reactions are grouped by the subsystem or pathway that their identifiers have in BiGG, VMH, KEGG or MetaCyc, so a group may be only a fragment of its pathway.

- Glycerol + NAD ⇌ Glycerone + NADH + H+ in the cytosol. glycerol:NAD+ 2-oxidoreductase (EC 1.1.1.6), encoded by WP_062253984.1.
- ATP + Glycerol → ADP + H+ + Glycerol-3-phosphate in the cytosol. ATP:glycerol 3-phosphotransferase (EC 2.7.1.30), encoded by WP_062253328.1.
- NAD + Glycerol ⇌ NADH + H+ + D-Glyceraldehyde in the cytosol. Glycerol:NAD+ oxidoreductase (EC 1.1.1.-, 1.1.1.1, 1.1.1.21), encoded by WP_062251720.1 or WP_062251764.1 or WP_062251234.1 or WP_008685294.1 or WP_062251379.1.

Genes: WP_062253984.1, WP_062253328.1, WP_062251720.1, WP_062251764.1, WP_062251234.1, WP_008685294.1, WP_062251379.1